One subsystem of 218496.4 (emmamglass/ProbioticsAndWomensHealth), a genome-scale metabolic model of Tropheryma whipplei TW08/27: 6 reactions and 7 genes.
The model file names no subsystems; reactions are grouped by the subsystem or pathway that their identifiers have in BiGG, VMH, KEGG or MetaCyc, so a group may be only a fragment of its pathway.
The model names genes by KEGG entries, such as hea:HL652_14430. These are probably homologs, not this organism's own genes.

- 2-Oxoglutarate + L-Aspartate <=> L-Glutamate + Oxaloacetate in the cytosol. 2-oxoglutarate-glutamate aminotransferase (EC 2.6.1.1), encoded by hea:HL652_14430.
- D-fructose-6-phosphate + L-Glutamine <=> L-Glutamate + D-Glucosamine phosphate in the cytosol. Glucosamine--Fructose-6-Phosphate Aminotransferase (Isomerizing) (EC 2.6.1.16), encoded by tws:TW158.
- ATP + NH3 + L-Glutamate => ADP + Phosphate + L-Glutamine + H+ in the cytosol. Glutamate-Ammonia Ligase (EC 6.3.1.2), encoded by tws:TW509.
- H2O + L-Glutamine => NH3 + L-Glutamate in the cytosol. GLUN (EC 3.5.1.2, 3.5.1.38, 6.3.5.4), encoded by haxi:HAALTHF_04080n or tws:TW404 or twh:TWT_366.
- GABA + 2-Oxoglutarate <=> 4-Oxobutanoate + L-Glutamate in the cytosol. Gaba Transaminase (EC 2.6.1.19), encoded by tws:TW652.
- 2 H2O + NADP + 1-Pyrroline-5-carboxylate <=> NADPH + L-Glutamate + H+ in the cytosol. (S)-1-Pyrroline-5-Carboxylate:Nadp+ Oxidoreductase (EC 1.5.1.12), no gene assigned.

Subsystem: Alanine, aspartate and glutamate metabolism